Glycine and Serine Metabolism in Escherichia coli str. K-12 substr. MG1655
Subsystem of results_no_weight_file (opencobra/cobratoolbox), a genome-scale metabolic model of Escherichia coli str. K-12 substr. MG1655. It holds 12 reactions and 14 genes.
The model file names no subsystems; reactions are grouped by the subsystem or pathway that their identifiers have in BiGG, VMH, KEGG or MetaCyc, so a group may be only a fragment of its pathway.

1. D-serine dehydrogenase (DSERDHr)
   NADP+ + ser-D <=> 2-Aminomalonate semialdehyde + H+ + NADPH  (cytosol)
   Genes: ydfG

2. L-serine dehydrogenase (LSERDHr), EC 1.1.1.276
   NADP+ + ser-L <=> 2-Aminomalonate semialdehyde + H+ + NADPH  (cytosol)
   Genes: ydfG

3. glycerate kinase (GLYCK2), EC 2.7.1.165, 2.7.1.31
   ATP C10H12N5O13P3 + (R)-Glycerate => 2pg + ADP C10H12N5O10P2 + H+  (cytosol)
   Genes: garK

4. phosphoglycerate dehydrogenase (PGCD), EC 1.1.1.95
   3pg + NAD+ => 3php + H+ + NADH  (cytosol)
   Genes: serA

5. phosphoserine transaminase (PSERT), EC 2.6.1.52
   3php + glu-L => akg + pser-L  (cytosol)
   Genes: serC

6. phosphoserine phosphatase (L-serine) (PSP_L), EC 3.1.3.3
   H2O + pser-L => Phosphate + ser-L  (cytosol)
   Genes: serB

7. glycine hydroxymethyltransferase, reversible (GHMT2r), EC 2.1.2.1
   ser-L + thf <=> gly + H2O + 5,10-Methylenetetrahydrofolate  (cytosol)
   Genes: glyA

8. glycine C-acetyltransferase (GLYAT), EC 2.3.1.29, 2.3.1.37
   Acetyl-CoA + gly <=> L-2-Amino-3-oxobutanoate + CoA  (cytosol)
   Genes: kbl

9. L-serine deaminase (SERD_L), EC 4.3.1.15, 4.3.1.17, 4.3.1.19
   ser-L => Ammonium + pyr  (cytosol)
   Genes: (tnaA) or (tdcG) or (sdaB) or (sdaA)

10. phospho-L-serine phosphatase (periplasmic) (PSP_Lpp), EC 3.1.3.3
   H2O + pser-L => Phosphate + ser-L  (periplasm)
   Genes: aphA

11. D-serine deaminase (SERD_D), EC 4.3.1.18
   ser-D => Ammonium + pyr  (cytosol)
   Genes: dsdA

12. L-threonine dehydrogenase (THRD), EC 1.1.1.103
   NAD+ + thr-L => L-2-Amino-3-oxobutanoate + H+ + NADH  (cytosol)
   Genes: tdh

Genes: ydfG, glyA, kbl, garK, serA, serC, serB, aphA, dsdA, tnaA, tdcG, sdaB, sdaA, tdh